Fatty acid oxidation in Helicobacter pylori CPY6081
Subsystem of AGORA2 Helicobacter pylori CPY6081, a genome-scale metabolic model of Helicobacter pylori CPY6081, version 2.01. It holds 9 reactions and 7 genes.
Reactions are grouped by the subsystem they have in other AGORA2 strains.

1. acetyl-CoA C-acyltransferase (butanoyl-CoA) (r) (ACACT2r), EC 2.3.1.16
   Acetyl-CoA + Butanoyl-CoA ⇌ 3-Oxohexanoyl-CoA + CoA  (cytoplasm)
   Genes: AYS39_RS02880 or WP_001006949.1 or AYS39_RS02880
   MetaNetX MNXR343

2. acetyl-CoA C-acyltransferase (hexanoyl-CoA) (r) (ACACT3r), EC 2.3.1.16
   Acetyl-CoA + Hexanoyl-CoA (n-C6:0CoA) ⇌ 3-Oxooctanoyl-CoA + CoA  (cytoplasm)
   Genes: AYS39_RS02880
   MetaNetX MNXR344

3. acetyl-CoA C-acyltransferase (octanoyl-CoA) (r) (ACACT4r), EC 2.3.1.16
   Acetyl-CoA + Octanoyl-CoA (n-C8:0CoA) ⇌ 3-Oxodecanoyl-CoA + CoA  (cytoplasm)
   Genes: AYS39_RS02880
   MetaNetX MNXR345

4. acetyl-CoA C-acyltransferase (decanoyl-CoA) (r) (ACACT5r), EC 2.3.1.16
   Acetyl-CoA + Decanoyl-CoA (n-C10:0CoA) ⇌ 3-Oxododecanoyl-CoA + CoA  (cytoplasm)
   Genes: AYS39_RS02880
   MetaNetX MNXR346

5. acetyl-CoA C-acyltransferase (dodecanoyl-CoA) (r) (ACACT6r), EC 2.3.1.16
   Acetyl-CoA + Dodecanoyl-CoA (n-C12:0CoA) ⇌ 3-Oxotetradecanoyl-CoA + CoA  (cytoplasm)
   Genes: AYS39_RS02880
   MetaNetX MNXR347

6. acetyl-CoA C-acyltransferase (tetradecanoyl-CoA) (r) (ACACT7r), EC 2.3.1.16
   Acetyl-CoA + Tetradecanoyl-CoA (n-C14:0CoA) ⇌ 3-oxopalmitoyl-CoA(4-) + CoA  (cytoplasm)
   Genes: AYS39_RS02880
   MetaNetX MNXR348

7. O-Acylcarnitine acylhydrolase (ACAH)
   H2O + O-Acylcarnitine ⇌ R total + L-Carnitine + H+  (cytoplasm)
   Genes: WP_000542217.1

8. Acetyl Coenzyme A Acp Transacylase (ACOATA), EC 2.3.1.38
   acyl carrier protein + Acetyl-CoA ⇌ Acetyl-ACP + CoA  (cytoplasm)
   Genes: AYS39_RS01720 and AYS39_RS00830
   MetaNetX MNXR35617

9. Palmitoyl-CoA:retinol O-acyltransferase (PCOAAT)
   O2 + Palmitoyl-CoA (n-C16:0CoA) + All-trans-Retinol → Retinyl Palmitate + CoA + H2O  (cytoplasm)
   Genes: WP_001870018.1 or AYS39_RS02385